Pathway: Biosynthesis of amino acids - Pedobacter endophyticus
KEGG pathway pex01230
Organism: Pedobacter endophyticus (Prokaryotes > Bacteria > Bacteroidota > Pedobacter)
Projected from a reference pathway through KEGG orthologs, so not all of it need apply to this organism.
Class: Pathway map

[Valine/isoleucine biosynthesis, pyruvate => valine / 2-oxobutanoate => isoleucine (module M00019, complete in this genome)]
1. Pyruvate => (S)-2-Acetolactate. (S)-2-Acetolactate + CO2 <=> 2 Pyruvate (R00226, EC 2.2.1.6). Catalysed by acetolactate synthase I/II/III large subunit: ilvB (IZT61_07970); acetolactate synthase I/III small subunit: ilvN (IZT61_07975).
2. (S)-2-Acetolactate <=> 3-Hydroxy-3-methyl-2-oxobutanoic acid (R05071, EC 1.1.1.86). Catalysed by ketol-acid reductoisomerase: ilvC (IZT61_07985).
3. 3-Hydroxy-3-methyl-2-oxobutanoic acid => (R)-2,3-Dihydroxy-3-methylbutanoate. (R)-2,3-Dihydroxy-3-methylbutanoate + NADP+ <=> 3-Hydroxy-3-methyl-2-oxobutanoic acid + NADPH + H+ (R04440, EC 1.1.1.86). Catalysed by ketol-acid reductoisomerase: ilvC.
  Alternative to steps 2-3: (S)-2-Acetolactate => (R)-2,3-Dihydroxy-3-methylbutanoate. (R)-2,3-Dihydroxy-3-methylbutanoate + NADP+ <=> (S)-2-Acetolactate + NADPH + H+ (R04439, EC 1.1.1.86). Catalysed by ketol-acid reductoisomerase: ilvC.
4. (R)-2,3-Dihydroxy-3-methylbutanoate => 3-Methyl-2-oxobutanoic acid. (R)-2,3-Dihydroxy-3-methylbutanoate <=> 3-Methyl-2-oxobutanoic acid + H2O (R04441, EC 4.2.1.9). Catalysed by dihydroxy-acid dehydratase: ilvD (IZT61_07960).
5. 3-Methyl-2-oxobutanoic acid <=> L-Valine. L-Valine + 2-Oxoglutarate <=> 3-Methyl-2-oxobutanoic acid + L-Glutamate (R01214, EC 2.6.1.42). Catalysed by branched-chain amino acid aminotransferase: ilvE (IZT61_07955), IZT61_14570, IZT61_21830.
6. New starting compound: 2-Oxobutanoate => (S)-2-Aceto-2-hydroxybutanoate. Pyruvate + 2-Oxobutanoate <=> (S)-2-Aceto-2-hydroxybutanoate + CO2 (R08648, EC 2.2.1.6). Catalysed by acetolactate synthase I/II/III large subunit: ilvB; acetolactate synthase I/III small subunit: ilvN.
7. (S)-2-Aceto-2-hydroxybutanoate <=> (R)-3-Hydroxy-3-methyl-2-oxopentanoate (R05069, EC 1.1.1.86). Catalysed by ketol-acid reductoisomerase: ilvC.
8. (R)-3-Hydroxy-3-methyl-2-oxopentanoate => (R)-2,3-Dihydroxy-3-methylpentanoate. (R)-2,3-Dihydroxy-3-methylpentanoate + NADP+ <=> (R)-3-Hydroxy-3-methyl-2-oxopentanoate + NADPH + H+ (R05068, EC 1.1.1.86). Catalysed by ketol-acid reductoisomerase: ilvC.
9. (R)-2,3-Dihydroxy-3-methylpentanoate => (S)-3-Methyl-2-oxopentanoic acid. (R)-2,3-Dihydroxy-3-methylpentanoate <=> (S)-3-Methyl-2-oxopentanoic acid + H2O (R05070, EC 4.2.1.9). Catalysed by dihydroxy-acid dehydratase: ilvD.
10. (S)-3-Methyl-2-oxopentanoic acid <=> L-Isoleucine. L-Isoleucine + 2-Oxoglutarate <=> (S)-3-Methyl-2-oxopentanoic acid + L-Glutamate (R02199, EC 2.6.1.42). Catalysed by branched-chain amino acid aminotransferase: ilvE, IZT61_14570, IZT61_21830.

[Histidine biosynthesis, PRPP => histidine (module M00026, complete in this genome)]
1. 5-Phospho-alpha-D-ribose 1-diphosphate => 1-(5-Phospho-D-ribosyl)-ATP. 1-(5-Phospho-D-ribosyl)-ATP + Diphosphate <=> ATP + 5-Phospho-alpha-D-ribose 1-diphosphate (R01071, EC 2.4.2.17). Catalysed by ATP phosphoribosyltransferase: IZT61_06785.
2. 1-(5-Phospho-D-ribosyl)-ATP => Phosphoribosyl-AMP. 1-(5-Phospho-D-ribosyl)-ATP + H2O <=> Phosphoribosyl-AMP + Diphosphate (R04035, EC 3.6.1.31). Catalysed by phosphoribosyl-AMP cyclohydrolase / phosphoribosyl-ATP pyrophosphohydrolase: IZT61_06820.
3. Phosphoribosyl-AMP => 5-(5-Phospho-D-ribosylaminoformimino)-1-(5-phosphoribosyl)-imidazole-4-carboxamide. Phosphoribosyl-AMP + H2O <=> 5-(5-Phospho-D-ribosylaminoformimino)-1-(5-phosphoribosyl)-imidazole-4-carboxamide (R04037, EC 3.5.4.19). Catalysed by phosphoribosyl-AMP cyclohydrolase / phosphoribosyl-ATP pyrophosphohydrolase: IZT61_06820.
4. 5-(5-Phospho-D-ribosylaminoformimino)-1-(5-phosphoribosyl)-imidazole-4-carboxamide <=> N-(5'-Phospho-D-1'-ribulosylformimino)-5-amino-1-(5''-phospho-D-ribosyl)-4-imidazolecarboxamide (R04640, EC 5.3.1.16). Catalysed by phosphoribosylformimino-5-aminoimidazole carboxamide ribotide isomerase: hisA (IZT61_06810).
5. N-(5'-Phospho-D-1'-ribulosylformimino)-5-amino-1-(5''-phospho-D-ribosyl)-4-imidazolecarboxamide => D-erythro-1-(Imidazol-4-yl)glycerol 3-phosphate. N-(5'-Phospho-D-1'-ribulosylformimino)-5-amino-1-(5''-phospho-D-ribosyl)-4-imidazolecarboxamide + L-Glutamine <=> D-erythro-1-(Imidazol-4-yl)glycerol 3-phosphate + 1-(5'-Phosphoribosyl)-5-amino-4-imidazolecarboxamide + L-Glutamate (R04558, EC 4.3.2.10). Catalysed by imidazole glycerol-phosphate synthase subunit HisF: hisF (IZT61_06815); imidazole glycerol-phosphate synthase subunit HisH: hisH (IZT61_06805).
6. D-erythro-1-(Imidazol-4-yl)glycerol 3-phosphate => 3-(Imidazol-4-yl)-2-oxopropyl phosphate. D-erythro-1-(Imidazol-4-yl)glycerol 3-phosphate <=> 3-(Imidazol-4-yl)-2-oxopropyl phosphate + H2O (R03457, EC 4.2.1.19). Catalysed by imidazoleglycerol-phosphate dehydratase / histidinol-phosphatase: hisB (IZT61_06800).
7. 3-(Imidazol-4-yl)-2-oxopropyl phosphate => L-Histidinol phosphate. L-Histidinol phosphate + 2-Oxoglutarate <=> 3-(Imidazol-4-yl)-2-oxopropyl phosphate + L-Glutamate (R03243, EC 2.6.1.9). Catalysed by histidinol-phosphate aminotransferase: hisC (IZT61_06795).
8. L-Histidinol phosphate => L-Histidinol. L-Histidinol phosphate + H2O <=> L-Histidinol + Orthophosphate (R03013, EC 3.1.3.15). Catalysed by imidazoleglycerol-phosphate dehydratase / histidinol-phosphatase: hisB.
9. L-Histidinol => L-Histidinal. L-Histidinol + NAD+ <=> L-Histidinal + NADH + H+ (R03012, EC 1.1.1.23). Catalysed by histidinol dehydrogenase: hisD (IZT61_06790).
10. L-Histidinal => L-Histidine. L-Histidinal + H2O + NAD+ <=> L-Histidine + NADH + H+ (R01163, EC 1.1.1.23). Catalysed by histidinol dehydrogenase: hisD.

[Tryptophan biosynthesis, chorismate => tryptophan (module M00023, complete in this genome)]
1. Chorismate => Anthranilate. Chorismate + Ammonia <=> Anthranilate + Pyruvate + H2O (R00985, EC 4.1.3.27). Catalysed by anthranilate synthase component I: IZT61_11470; anthranilate synthase component II: IZT61_11465. Alternatively: Chorismate + L-Glutamine <=> Anthranilate + Pyruvate + L-Glutamate (R00986, EC 4.1.3.27). Catalysed by anthranilate synthase component I: IZT61_11470; anthranilate synthase component II: IZT61_11465.
2. Anthranilate => N-(5-Phospho-D-ribosyl)anthranilate. N-(5-Phospho-D-ribosyl)anthranilate + Diphosphate <=> Anthranilate + 5-Phospho-alpha-D-ribose 1-diphosphate (R01073, EC 2.4.2.18). Catalysed by anthranilate phosphoribosyltransferase: trpD (IZT61_20885).
3. N-(5-Phospho-D-ribosyl)anthranilate <=> 1-(2-Carboxyphenylamino)-1-deoxy-D-ribulose 5-phosphate (R03509, EC 5.3.1.24). Catalysed by phosphoribosylanthranilate isomerase: IZT61_20890.
4. 1-(2-Carboxyphenylamino)-1-deoxy-D-ribulose 5-phosphate => Indoleglycerol phosphate. 1-(2-Carboxyphenylamino)-1-deoxy-D-ribulose 5-phosphate <=> Indoleglycerol phosphate + CO2 + H2O (R03508, EC 4.1.1.48). Catalysed by indole-3-glycerol phosphate synthase: trpC (IZT61_11460).
5. Indoleglycerol phosphate => L-Tryptophan. L-Serine + Indoleglycerol phosphate <=> L-Tryptophan + D-Glyceraldehyde 3-phosphate + H2O (R02722, EC 4.2.1.20). Catalysed by tryptophan synthase alpha chain: IZT61_20900; tryptophan synthase beta chain: trpB (IZT61_20895).

[Glycolysis, core module involving three-carbon compounds (module M00002, complete in this genome)]
1. Glycerone phosphate <=> D-Glyceraldehyde 3-phosphate. D-Glyceraldehyde 3-phosphate <=> Glycerone phosphate (R01015, EC 5.3.1.1). Catalysed by triosephosphate isomerase (TIM): IZT61_00355.
2. D-Glyceraldehyde 3-phosphate <=> 3-Phospho-D-glyceroyl phosphate. D-Glyceraldehyde 3-phosphate + Orthophosphate + NAD+ <=> 3-Phospho-D-glyceroyl phosphate + NADH + H+ (R01061, EC 1.2.1.12). Catalysed by glyceraldehyde 3-phosphate dehydrogenase (phosphorylating): gap (IZT61_07475), gap (IZT61_07685).
3. 3-Phospho-D-glyceroyl phosphate <=> 3-Phospho-D-glycerate. ATP + 3-Phospho-D-glycerate <=> ADP + 3-Phospho-D-glyceroyl phosphate (R01512, EC 2.7.2.3). Catalysed by phosphoglycerate kinase: IZT61_07675.
4. 3-Phospho-D-glycerate <=> 2-Phospho-D-glycerate. 2-Phospho-D-glycerate <=> 3-Phospho-D-glycerate (R01518, EC 5.4.2.12). Catalysed by 2,3-bisphosphoglycerate-independent phosphoglycerate mutase: IZT61_21675.
5. 2-Phospho-D-glycerate <=> Phosphoenolpyruvate. 2-Phospho-D-glycerate <=> Phosphoenolpyruvate + H2O (R00658, EC 4.2.1.11). Catalysed by enolase 1/2/3: eno (IZT61_18730).
6. Phosphoenolpyruvate => Pyruvate. ATP + Pyruvate <=> ADP + Phosphoenolpyruvate (R00200, EC 2.7.1.40). Catalysed by pyruvate kinase: pyk (IZT61_15300).

[Threonine biosynthesis, aspartate => homoserine => threonine (module M00018, complete in this genome)]
1. L-Aspartate => 4-Phospho-L-aspartate. ATP + L-Aspartate <=> ADP + 4-Phospho-L-aspartate (R00480, EC 2.7.2.4). Catalysed by aspartate kinase: IZT61_01540, IZT61_03940; bifunctional aspartokinase / homoserine dehydrogenase 1: thrA (IZT61_10440).
2. 4-Phospho-L-aspartate => L-Aspartate 4-semialdehyde. L-Aspartate 4-semialdehyde + Orthophosphate + NADP+ <=> 4-Phospho-L-aspartate + NADPH + H+ (R02291, EC 1.2.1.11). Catalysed by aspartate-semialdehyde dehydrogenase: IZT61_18755.
3. L-Aspartate 4-semialdehyde => L-Homoserine. L-Homoserine + NAD+ <=> L-Aspartate 4-semialdehyde + NADH + H+ (R01773, EC 1.1.1.3). Catalysed by homoserine dehydrogenase: IZT61_00715; bifunctional aspartokinase / homoserine dehydrogenase 1: thrA. Alternatively: L-Homoserine + NADP+ <=> L-Aspartate 4-semialdehyde + NADPH + H+ (R01775, EC 1.1.1.3). Catalysed by homoserine dehydrogenase: IZT61_00715; bifunctional aspartokinase / homoserine dehydrogenase 1: thrA.
4. L-Homoserine => O-Phospho-L-homoserine. ATP + L-Homoserine <=> ADP + O-Phospho-L-homoserine (R01771, EC 2.7.1.39). Catalysed by homoserine kinase: IZT61_10445.
5. O-Phospho-L-homoserine => L-Threonine. O-Phospho-L-homoserine + H2O <=> L-Threonine + Orthophosphate (R01466, EC 4.2.3.1). Catalysed by threonine synthase: thrC (IZT61_10450).

[Pentose phosphate pathway, non-oxidative phase, fructose-6P => ribose-5P (module M00007, complete in this genome)]
1. D-Fructose 6-phosphate + D-Glyceraldehyde 3-phosphate <=> D-Erythrose 4-phosphate + D-Xylulose 5-phosphate (R01067, EC 2.2.1.1). Catalysed by transketolase: IZT61_19585, IZT61_19590.
2. D-Erythrose 4-phosphate + D-Fructose 6-phosphate <=> Sedoheptulose 7-phosphate + D-Glyceraldehyde 3-phosphate. Sedoheptulose 7-phosphate + D-Glyceraldehyde 3-phosphate <=> D-Erythrose 4-phosphate + D-Fructose 6-phosphate (R08575, EC 2.2.1.2). Catalysed by transaldolase: fsa (IZT61_01900).
3. Sedoheptulose 7-phosphate + D-Glyceraldehyde 3-phosphate <=> D-Ribose 5-phosphate + D-Xylulose 5-phosphate (R01641, EC 2.2.1.1). Catalysed by transketolase: IZT61_19585, IZT61_19590.
4. D-Xylulose 5-phosphate <=> D-Ribulose 5-phosphate. D-Ribulose 5-phosphate <=> D-Xylulose 5-phosphate (R01529, EC 5.1.3.1). Catalysed by ribulose-phosphate 3-epimerase: IZT61_00875.
5. D-Ribulose 5-phosphate <=> D-Ribose 5-phosphate. D-Ribose 5-phosphate <=> D-Ribulose 5-phosphate (R01056, EC 5.3.1.6). Catalysed by ribose 5-phosphate isomerase A: rpiA (IZT61_08805); ribose 5-phosphate isomerase B: rpiB (IZT61_11235).

[Citrate cycle, first carbon oxidation, oxaloacetate => 2-oxoglutarate (module M00010, complete in this genome)]
1. Oxaloacetate + Acetyl-CoA => Citrate. Citrate + CoA <=> Acetyl-CoA + H2O + Oxaloacetate (R00351, EC 2.3.3.1). Catalysed by citrate synthase: IZT61_03220.
2. Citrate => Isocitrate. Citrate <=> cis-Aconitate + H2O (R01325, EC 4.2.1.3). Catalysed by aconitate hydratase A / 2-methylisocitrate dehydratase: IZT61_18655. Then: Isocitrate <=> cis-Aconitate + H2O (R01900, EC 4.2.1.3). Catalysed by aconitate hydratase A / 2-methylisocitrate dehydratase: IZT61_18655. Alternatively: Citrate <=> Isocitrate (R01324, EC 4.2.1.3). Catalysed by aconitate hydratase A / 2-methylisocitrate dehydratase: IZT61_18655.
3. Isocitrate => 2-Oxoglutarate. Isocitrate + NADP+ <=> Oxalosuccinate + NADPH + H+ (R01899, EC 1.1.1.42). Catalysed by isocitrate dehydrogenase: IZT61_18920. Then: Oxalosuccinate <=> 2-Oxoglutarate + CO2 (R00268, EC 1.1.1.42). Catalysed by isocitrate dehydrogenase: IZT61_18920. Alternatively: Isocitrate + NADP+ <=> 2-Oxoglutarate + CO2 + NADPH + H+ (R00267, EC 1.1.1.42). Catalysed by isocitrate dehydrogenase: IZT61_18920.

[Proline biosynthesis, glutamate => proline (module M00015, complete in this genome)]
1. L-Glutamate => L-Glutamyl 5-phosphate. ATP + L-Glutamate <=> ADP + L-Glutamyl 5-phosphate (R00239, EC 2.7.2.11). Catalysed by glutamate 5-kinase: proB (IZT61_13530).
2. L-Glutamyl 5-phosphate => L-Glutamate 5-semialdehyde. L-Glutamate 5-semialdehyde + Orthophosphate + NADP+ <=> L-Glutamyl 5-phosphate + NADPH + H+ (R03313, EC 1.2.1.41). Catalysed by glutamate-5-semialdehyde dehydrogenase: IZT61_13535.
3. L-Glutamate 5-semialdehyde => (S)-1-Pyrroline-5-carboxylate. L-Glutamate 5-semialdehyde <=> (S)-1-Pyrroline-5-carboxylate + H2O (R03314). Non-enzymatic.
4. (S)-1-Pyrroline-5-carboxylate => L-Proline. L-Proline + NADP+ <=> (S)-1-Pyrroline-5-carboxylate + NADPH + H+ (R01251, EC 1.5.1.2). Catalysed by pyrroline-5-carboxylate reductase: proC (IZT61_10925).

[Cysteine biosynthesis, homocysteine + serine => cysteine (module M00338, complete in this genome)]
1. L-Serine + L-Homocysteine => L-Cystathionine. L-Serine + L-Homocysteine <=> L-Cystathionine + H2O (R01290, EC 4.2.1.22). Catalysed by cystathionine beta-synthase: IZT61_20630.
2. L-Cystathionine => L-Cysteine. L-Cystathionine + H2O <=> L-Cysteine + Ammonia + 2-Oxobutanoate (R01001, EC 4.4.1.1). Catalysed by cystathionine gamma-lyase: IZT61_02385.

[Lysine biosynthesis, succinyl-DAP pathway, aspartate => lysine (module M00016, partly present)]
1. L-Aspartate => 4-Phospho-L-aspartate. Reaction R00480 (IZT61_01540, IZT61_03940, thrA), as in step 1 of module M00018.
2. 4-Phospho-L-aspartate => L-Aspartate 4-semialdehyde. Reaction R02291 (IZT61_18755), as in step 2 of module M00018.
3. L-Aspartate 4-semialdehyde => (2S,4S)-4-Hydroxy-2,3,4,5-tetrahydrodipicolinate. L-Aspartate 4-semialdehyde + Pyruvate <=> (2S,4S)-4-Hydroxy-2,3,4,5-tetrahydrodipicolinate + H2O (R10147, EC 4.3.3.7). Catalysed by 4-hydroxy-tetrahydrodipicolinate synthase: IZT61_02900, IZT61_07570.
4. (2S,4S)-4-Hydroxy-2,3,4,5-tetrahydrodipicolinate => 2,3,4,5-Tetrahydrodipicolinate. 2,3,4,5-Tetrahydrodipicolinate + NAD+ + H2O <=> (2S,4S)-4-Hydroxy-2,3,4,5-tetrahydrodipicolinate + NADH + H+ (R04198, EC 1.17.1.8). Catalysed by 4-hydroxy-tetrahydrodipicolinate reductase: dapB (IZT61_07865). Alternatively: 2,3,4,5-Tetrahydrodipicolinate + NADP+ + H2O <=> (2S,4S)-4-Hydroxy-2,3,4,5-tetrahydrodipicolinate + NADPH + H+ (R04199, EC 1.17.1.8). Catalysed by 4-hydroxy-tetrahydrodipicolinate reductase: dapB.
5. 2,3,4,5-Tetrahydrodipicolinate => N-Succinyl-2-L-amino-6-oxoheptanedioate. Succinyl-CoA + 2,3,4,5-Tetrahydrodipicolinate + H2O <=> CoA + N-Succinyl-2-L-amino-6-oxoheptanedioate (R04365, EC 2.3.1.117). Catalysed by 2,3,4,5-tetrahydropyridine-2,6-dicarboxylate N-succinyltransferase: IZT61_19485.
6. N-Succinyl-2-L-amino-6-oxoheptanedioate => N-Succinyl-LL-2,6-diaminoheptanedioate. N-Succinyl-LL-2,6-diaminoheptanedioate + 2-Oxoglutarate <=> N-Succinyl-2-L-amino-6-oxoheptanedioate + L-Glutamate (R04475, EC 2.6.1.17). Catalysed by acetylornithine/N-succinyldiaminopimelate aminotransferase: IZT61_10950.
7. N-Succinyl-LL-2,6-diaminoheptanedioate => LL-2,6-Diaminoheptanedioate. Reaction R02734. No gene is listed for this step.
8. LL-2,6-Diaminoheptanedioate <=> meso-2,6-Diaminoheptanedioate (R02735, EC 5.1.1.7). Catalysed by diaminopimelate epimerase: IZT61_11140.
9. meso-2,6-Diaminoheptanedioate => L-Lysine. meso-2,6-Diaminoheptanedioate <=> L-Lysine + CO2 (R00451, EC 4.1.1.20). Catalysed by diaminopimelate decarboxylase: lysA (IZT61_01560).

[Methionine biosynthesis, aspartate => homoserine => methionine (module M00017, partly present)]
1. L-Aspartate => 4-Phospho-L-aspartate. Reaction R00480 (IZT61_01540, IZT61_03940, thrA), as in step 1 of module M00018.
2. 4-Phospho-L-aspartate => L-Aspartate 4-semialdehyde. Reaction R02291 (IZT61_18755), as in step 2 of module M00018.
3. L-Aspartate 4-semialdehyde => L-Homoserine. Reaction R01773 (IZT61_00715, thrA), as in step 3 of module M00018. Alternatively: Reaction R01775 (IZT61_00715, thrA), as in step 3 of module M00018.
4. L-Homoserine => O-Succinyl-L-homoserine. Succinyl-CoA + L-Homoserine <=> CoA + O-Succinyl-L-homoserine (R01777, EC 2.3.1.46). Catalysed by homoserine O-acetyltransferase/O-succinyltransferase: metX (IZT61_00720).
5. O-Succinyl-L-homoserine => L-Cystathionine. O-Succinyl-L-homoserine + L-Cysteine <=> L-Cystathionine + Succinate (R03260, EC 2.5.1.48). Catalysed by cystathionine gamma-synthase: IZT61_01855.
6. From the product of step 3: L-Homoserine => O-Phospho-L-homoserine. Reaction R01771 (IZT61_10445), as in step 4 of module M00018.
7. O-Phospho-L-homoserine => L-Cystathionine. Reaction R13363. No gene is listed for this step.
8. L-Cystathionine => L-Homocysteine. Reaction R01286. No gene is listed for this step.
9. L-Homocysteine => L-Methionine. 5-Methyltetrahydrofolate + L-Homocysteine <=> Tetrahydrofolate + L-Methionine (R00946, EC 2.1.1.13). Catalysed by 5-methyltetrahydrofolate--homocysteine methyltransferase: metH (IZT61_10470). Alternatively: 5-Methyltetrahydropteroyltri-L-glutamate + L-Homocysteine <=> Tetrahydropteroyltri-L-glutamate + L-Methionine (R04405, EC 2.1.1.14). Catalysed by 5-methyltetrahydropteroyltriglutamate--homocysteine methyltransferase: metE (IZT61_13265).

[Arginine biosynthesis, glutamate => acetylcitrulline => arginine (module M00845, partly present)]
1. L-Glutamate => N-Acetyl-L-glutamate. Reaction R00259. No gene is listed for this step.
2. N-Acetyl-L-glutamate => N-Acetyl-L-glutamate 5-phosphate. ATP + N-Acetyl-L-glutamate <=> ADP + N-Acetyl-L-glutamate 5-phosphate (R02649, EC 2.7.2.8). Catalysed by acetylglutamate kinase: argB (IZT61_10930).
3. N-Acetyl-L-glutamate 5-phosphate => N-Acetyl-L-glutamate 5-semialdehyde. N-Acetyl-L-glutamate 5-semialdehyde + Orthophosphate + NADP+ <=> N-Acetyl-L-glutamate 5-phosphate + NADPH + H+ (R03443, EC 1.2.1.38). Catalysed by N-acetyl-gamma-glutamyl-phosphate reductase: IZT61_10955.
4. N-Acetyl-L-glutamate 5-semialdehyde => N-Acetylornithine. N-Acetylornithine + 2-Oxoglutarate <=> N-Acetyl-L-glutamate 5-semialdehyde + L-Glutamate (R02283, EC 2.6.1.11). Catalysed by acetylornithine/N-succinyldiaminopimelate aminotransferase: IZT61_10950.
5. N-Acetylornithine + Carbamoyl phosphate => N-Acetyl-L-citrulline. Reaction R07245. No gene is listed for this step.
6. N-Acetyl-L-citrulline => L-Citrulline. N-Acetyl-L-citrulline + H2O <=> Acetate + L-Citrulline (R09107, EC 3.5.1.16). Catalysed by acetylornithine deacetylase: IZT61_10920.
7. L-Citrulline + L-Aspartate => N-(L-Arginino)succinate. ATP + L-Citrulline + L-Aspartate <=> AMP + Diphosphate + N-(L-Arginino)succinate (R01954, EC 6.3.4.5). Catalysed by argininosuccinate synthase: argG (IZT61_10960).
8. N-(L-Arginino)succinate => L-Arginine + Fumarate. N-(L-Arginino)succinate <=> Fumarate + L-Arginine (R01086, EC 4.3.2.1). Catalysed by argininosuccinate lyase: argH (IZT61_10905).

[Shikimate pathway, phosphoenolpyruvate + erythrose-4P => chorismate (module M00022, partly present)]
1. Phosphoenolpyruvate + D-Erythrose 4-phosphate => 2-Dehydro-3-deoxy-D-arabino-heptonate 7-phosphate. Reaction R01826. No gene is listed for this step.
2. 2-Dehydro-3-deoxy-D-arabino-heptonate 7-phosphate => 3-Dehydroquinate. 2-Dehydro-3-deoxy-D-arabino-heptonate 7-phosphate <=> 3-Dehydroquinate + Orthophosphate (R03083, EC 4.2.3.4). Catalysed by 3-dehydroquinate synthase: aroB (IZT61_05490).
3. 3-Dehydroquinate => 3-Dehydroshikimate. 3-Dehydroquinate <=> 3-Dehydroshikimate + H2O (R03084, EC 4.2.1.10). Catalysed by 3-dehydroquinate dehydratase II: aroQ (IZT61_03095).
4. 3-Dehydroshikimate => Shikimate. Reaction R02413. No gene is listed for this step.
5. Shikimate => Shikimate 3-phosphate. ATP + Shikimate <=> ADP + Shikimate 3-phosphate (R02412, EC 2.7.1.71). Catalysed by shikimate kinase: IZT61_17305.
6. Shikimate 3-phosphate => 5-O-(1-Carboxyvinyl)-3-phosphoshikimate. Phosphoenolpyruvate + Shikimate 3-phosphate <=> Orthophosphate + 5-O-(1-Carboxyvinyl)-3-phosphoshikimate (R03460, EC 2.5.1.19). Catalysed by 3-phosphoshikimate 1-carboxyvinyltransferase: aroA (IZT61_05520).
7. 5-O-(1-Carboxyvinyl)-3-phosphoshikimate => Chorismate. 5-O-(1-Carboxyvinyl)-3-phosphoshikimate <=> Chorismate + Orthophosphate (R01714, EC 4.2.3.5). Catalysed by chorismate synthase: aroC (IZT61_05525).

[Phenylalanine biosynthesis, chorismate => phenylpyruvate => phenylalanine (module M00024, partly present)]
1. Chorismate <=> Prephenate (R01715, EC 5.4.99.5). Catalysed by chorismate mutase: IZT61_05515.
2. Prephenate => Phenylpyruvate. Prephenate <=> Phenylpyruvate + H2O + CO2 (R01373, EC 4.2.1.51). Catalysed by prephenate dehydratase: IZT61_05510.
3. Phenylpyruvate => L-Phenylalanine. L-Phenylalanine + 2-Oxoglutarate <=> Phenylpyruvate + L-Glutamate (R00694, EC 2.6.1.1, 2.6.1.9). Catalysed by aspartate aminotransferase: IZT61_05555, IZT61_05910, IZT61_10885; histidinol-phosphate aminotransferase: hisC.

[Tyrosine biosynthesis, chorismate => HPP => tyrosine (module M00025, partly present)]
1. Chorismate => Prephenate. Reaction R01715 (IZT61_05515), as in step 1 of module M00024.
2. Prephenate => 3-(4-Hydroxyphenyl)pyruvate. Prephenate + NADP+ <=> 3-(4-Hydroxyphenyl)pyruvate + CO2 + NADPH + H+ (R01730, EC 1.3.1.13). Catalysed by prephenate dehydrogenase (NADP+): IZT61_09285.
3. 3-(4-Hydroxyphenyl)pyruvate => L-Tyrosine. L-Tyrosine + 2-Oxoglutarate <=> 3-(4-Hydroxyphenyl)pyruvate + L-Glutamate (R00734, EC 2.6.1.1, 2.6.1.9). Catalysed by aspartate aminotransferase: IZT61_05555, IZT61_05910, IZT61_10885; histidinol-phosphate aminotransferase: hisC.

[Isoleucine biosynthesis, pyruvate => 2-oxobutanoate (module M00535, partly present)]
1. Pyruvate => (R)-2-Methylmalate. Reaction R07399. No gene is listed for this step.
2. (R)-2-Methylmalate => 2-Methylmaleate. (R)-2-Methylmalate <=> 2-Methylmaleate + H2O (R03896, EC 4.2.1.35). Catalysed by 3-isopropylmalate/(R)-2-methylmalate dehydratase large subunit: leuC (IZT61_07990); 3-isopropylmalate/(R)-2-methylmalate dehydratase small subunit: leuD (IZT61_08010).
3. 2-Methylmaleate => D-erythro-3-Methylmalate. 2-Methylmaleate + H2O <=> D-erythro-3-Methylmalate (R03898, EC 4.2.1.35). Catalysed by 3-isopropylmalate/(R)-2-methylmalate dehydratase large subunit: leuC; 3-isopropylmalate/(R)-2-methylmalate dehydratase small subunit: leuD.
4. D-erythro-3-Methylmalate => 2-Oxobutanoate. 2-Oxobutanoate + CO2 + NADH + H+ <=> D-erythro-3-Methylmalate + NAD+ (R00994, EC 1.1.1.85). Catalysed by 3-isopropylmalate dehydrogenase: leuB (IZT61_08020).

[Serine biosynthesis, glycerate-3P => serine (module M00020, partly present)]
1. 3-Phospho-D-glycerate <=> 3-Phosphonooxypyruvate. 3-Phospho-D-glycerate + NAD+ <=> 3-Phosphonooxypyruvate + NADH + H+ (R01513, EC 1.1.1.95). Catalysed by D-3-phosphoglycerate dehydrogenase / 2-oxoglutarate reductase: IZT61_00890, IZT61_14555, IZT61_15460.
2. 3-Phosphonooxypyruvate <=> O-Phospho-L-serine. O-Phospho-L-serine + 2-Oxoglutarate <=> 3-Phosphonooxypyruvate + L-Glutamate (R04173, EC 2.6.1.52). Catalysed by phosphoserine aminotransferase: serC (IZT61_00885).
3. O-Phospho-L-serine => L-Serine. Reaction R00582. No gene is listed for this step.

[Formaldehyde assimilation, ribulose monophosphate pathway (module M00345, partly present)]
1. D-Ribulose 5-phosphate + Formaldehyde <=> D-arabino-Hex-3-ulose 6-phosphate. Reaction R05338. No gene is listed for this step.
2. D-arabino-Hex-3-ulose 6-phosphate <=> D-Fructose 6-phosphate. Reaction R05339. No gene is listed for this step.
3. D-Fructose 6-phosphate <=> D-Fructose 1,6-bisphosphate. ATP + D-Fructose 6-phosphate <=> ADP + D-Fructose 1,6-bisphosphate (R00756, EC 2.7.1.11). Catalysed by 6-phosphofructokinase 1: pfkA (IZT61_07465), pfkA (IZT61_13405).
4. D-Fructose 1,6-bisphosphate <=> D-Glyceraldehyde 3-phosphate. D-Fructose 1,6-bisphosphate <=> Glycerone phosphate + D-Glyceraldehyde 3-phosphate (R01068, EC 4.1.2.13). Catalysed by fructose-bisphosphate aldolase, class II: fbaA (IZT61_20425).

[Further reactions]
  L-Threonine => 2-Oxobutanoate. L-Threonine <=> 2-Oxobutanoate + Ammonia (R00996, EC 4.3.1.19). Catalysed by threonine dehydratase: ilvA (IZT61_08030).
  L-Methionine => S-Adenosyl-L-methionine. Orthophosphate + Diphosphate + S-Adenosyl-L-methionine <=> ATP + L-Methionine + H2O (R00177, EC 2.5.1.6). Catalysed by S-adenosylmethionine synthetase: IZT61_13845.
  N-Acetylornithine => L-Ornithine. N-Acetylornithine + H2O <=> Acetate + L-Ornithine (R00669, EC 3.5.1.16). Catalysed by acetylornithine deacetylase: IZT61_10920.
  L-Arogenate => L-Phenylalanine. L-Arogenate <=> L-Phenylalanine + H2O + CO2 (R00691, EC 4.2.1.51). Catalysed by prephenate dehydratase: IZT61_05510.
  L-Serine => O-Acetyl-L-serine. L-Serine + Acetyl-CoA <=> O-Acetyl-L-serine + CoA (R00586, EC 2.3.1.30). Catalysed by serine O-acetyltransferase: IZT61_01175, IZT61_17615.
  D-Ribose 5-phosphate => 5-Phospho-alpha-D-ribose 1-diphosphate. ATP + D-Ribose 5-phosphate <=> AMP + 5-Phospho-alpha-D-ribose 1-diphosphate (R01049, EC 2.7.6.1). Catalysed by ribose-phosphate pyrophosphokinase: IZT61_09825.
  3-Methyl-2-oxobutanoic acid => alpha-Isopropylmalate. alpha-Isopropylmalate + CoA <=> Acetyl-CoA + 3-Methyl-2-oxobutanoic acid + H2O (R01213, EC 2.3.3.13). Catalysed by 2-isopropylmalate synthase: IZT61_08025.
  alpha-Isopropylmalate => (2R,3S)-3-Isopropylmalate. (2R,3S)-3-Isopropylmalate <=> alpha-Isopropylmalate (R10170, EC 4.2.1.33). Catalysed by 3-isopropylmalate/(R)-2-methylmalate dehydratase large subunit: leuC; 3-isopropylmalate/(R)-2-methylmalate dehydratase small subunit: leuD.
  (2R,3S)-3-Isopropylmalate => 4-Methyl-2-oxopentanoate. (2R,3S)-3-Isopropylmalate + NAD+ <=> 4-Methyl-2-oxopentanoate + CO2 + NADH + H+ (R10052, EC 1.1.1.85). Catalysed by 3-isopropylmalate dehydrogenase: leuB.
  L-Aspartate <=> Oxaloacetate. L-Aspartate + 2-Oxoglutarate <=> Oxaloacetate + L-Glutamate (R00355, EC 2.6.1.1). Catalysed by aspartate aminotransferase: IZT61_05555, IZT61_05910, IZT61_10885.
  L-Glutamate => L-Glutamine. ATP + L-Glutamate + Ammonia <=> ADP + Orthophosphate + L-Glutamine (R00253, EC 6.3.1.2). Catalysed by glutamine synthetase: IZT61_04975, IZT61_17180.
  L-Glutamine => L-Glutamate. 2 L-Glutamate + NADP+ <=> L-Glutamine + 2-Oxoglutarate + NADPH + H+ (R00114, EC 1.4.1.13). Catalysed by glutamate synthase (NADPH) large chain: gltB (IZT61_01890); glutamate synthase (NADPH) small chain: IZT61_01885.
  L-Threonine <=> Glycine. L-Threonine <=> Glycine + Acetaldehyde (R00751, EC 4.1.2.48). Catalysed by threonine aldolase: IZT61_07450.
  Glycine <=> L-Serine. 5,10-Methylenetetrahydrofolate + Glycine + H2O <=> Tetrahydrofolate + L-Serine (R00945, EC 2.1.2.1). Catalysed by glycine hydroxymethyltransferase: IZT61_14875.
  L-Serine => Pyruvate. L-Serine <=> Pyruvate + Ammonia (R00220, EC 4.3.1.17, 4.3.1.19). Catalysed by L-serine dehydratase: IZT61_12640; threonine dehydratase: ilvA.
  (S)-1-Pyrroline-5-carboxylate => L-Proline. L-Proline + NAD+ <=> (S)-1-Pyrroline-5-carboxylate + NADH + H+ (R01248, EC 1.5.1.2). Catalysed by pyrroline-5-carboxylate reductase: proC.
  L-Phenylalanine => L-Tyrosine. Tetrahydrobiopterin + L-Phenylalanine + Oxygen <=> Dihydrobiopterin + L-Tyrosine + H2O (R01795, EC 1.14.16.1). Catalysed by phenylalanine-4-hydroxylase: IZT61_07070.
  O-Acetyl-L-serine => S-Sulfo-L-cysteine. O-Acetyl-L-serine + Thiosulfate <=> S-Sulfo-L-cysteine + Acetate (R03132, EC 2.5.1.144). Catalysed by S-sulfo-L-cysteine synthase (O-acetyl-L-serine-dependent): cysM (IZT61_17610).
  L-Histidinol => L-Histidine. L-Histidinol + 2 NAD+ + H2O <=> L-Histidine + 2 NADH + 2 H+ (R01158, EC 1.1.1.23). Catalysed by histidinol dehydrogenase: hisD.
  L-Leucine <=> 4-Methyl-2-oxopentanoate. L-Leucine + 2-Oxoglutarate <=> 4-Methyl-2-oxopentanoate + L-Glutamate (R01090, EC 2.6.1.42). Catalysed by branched-chain amino acid aminotransferase: ilvE, IZT61_14570, IZT61_21830.

[Modules complete in this genome]
  Valine/isoleucine biosynthesis, pyruvate => valine / 2-oxobutanoate => isoleucine (M00019)
  Tryptophan biosynthesis, chorismate => tryptophan (M00023)
  Histidine biosynthesis, PRPP => histidine (M00026)
  Cysteine biosynthesis, homocysteine + serine => cysteine (M00338)
  Citrate cycle, first carbon oxidation, oxaloacetate => 2-oxoglutarate (M00010)
  Glycolysis, core module involving three-carbon compounds (M00002)
  PRPP biosynthesis, ribose-5P => PRPP (M00005)
  Pentose phosphate pathway, non-oxidative phase, fructose-6P => ribose-5P (M00007)
  Proline biosynthesis, glutamate => proline (M00015)
  Threonine biosynthesis, aspartate => homoserine => threonine (M00018)
  Isoleucine biosynthesis, threonine => 2-oxobutanoate => isoleucine (M00570)
  Leucine biosynthesis, 2-oxoisovalerate => 2-oxoisocaproate (M00432)
